One subsystem of EMBL GEMs Neofamilia massiliensis SIT13, a genome-scale metabolic model of Neofamilia massiliensis SIT13: 30 reactions and 10 genes.
The model file names no subsystems; reactions are grouped by the subsystem or pathway that their identifiers have in BiGG, VMH, KEGG or MetaCyc, so a group may be only a fragment of its pathway.

1. Acetaldehyde reversible transport
   Acetaldehyde [extracellular space] ⇌ Acetaldehyde [cytosol]
   Genes: none (spontaneous)

2. L alanine reversible transport via proton symport
   L-Alanine [extracellular space] + H+ [extracellular space] ⇌ L-Alanine [cytosol] + H+ [cytosol]
   Genes: WP_054252359.1 or WP_075967900.1

3. Alanine-Sodium symporter
   L-Alanine [extracellular space] + Sodium [extracellular space] → L-Alanine [cytosol] + Sodium [cytosol]
   Genes: WP_054252359.1

4. Butyrate transport via proton symport, reversible
   Butyrate (n-C4:0) [extracellular space] + H+ [extracellular space] ⇌ Butyrate (n-C4:0) [cytosol] + H+ [cytosol]

5. Benzoate transport (diffusion)
   Benzoate [extracellular space] ⇌ Benzoate [cytosol]
   Genes: none (spontaneous)

6. Lysine/Cadaverine antiporter
   1,5-Diaminopentane [cytosol] + H+ [extracellular space] + L-Lysine [extracellular space] → H+ [cytosol] + L-Lysine [cytosol] + 1,5-Diaminopentane [extracellular space]

7. LYStiDF
   L-Lysine [extracellular space] ⇌ L-Lysine [cytosol]

8. CO2 transporter via diffusion
   CO2 [extracellular space] ⇌ CO2 [cytosol]
   Genes: none (spontaneous)

9. Formate transport via diffusion
   Formate [extracellular space] ⇌ Formate [cytosol]
   Genes: WP_054251323.1

10. Glyceraldehyde facilitated diffusion
   D-Glyceraldehyde [extracellular space] ⇌ D-Glyceraldehyde [cytosol]

11. Glycolate transport via proton symport, reversible
   Glycolate [extracellular space] + H+ [extracellular space] ⇌ Glycolate [cytosol] + H+ [cytosol]

12. Glycine reversible transport via proton symport
   Glycine [extracellular space] + H+ [extracellular space] ⇌ Glycine [cytosol] + H+ [cytosol]
   Genes: WP_054252359.1

13. Glutathione transport
   Reduced glutathione [extracellular space] → Reduced glutathione [cytosol]

14. Guanine reversible transport via proton symport
   Guanine [extracellular space] + H+ [extracellular space] → Guanine [cytosol] + H+ [cytosol]
   Genes: WP_054252829.1

15. H2O transport via diffusion
   H2O [extracellular space] ⇌ H2O [cytosol]
   Genes: none (spontaneous)

16. H2St
   Hydrogen sulfide [extracellular space] ⇌ Hydrogen sulfide [cytosol]
   Genes: none (spontaneous)

17. Hypoxanthine reversible transport via proton symport
   H+ [extracellular space] + Hypoxanthine [extracellular space] → H+ [cytosol] + Hypoxanthine [cytosol]
   Genes: WP_054252829.1

18. Hypoxanthine transport
   Hypoxanthine [extracellular space] ⇌ Hypoxanthine [cytosol]

19. Potassium reversible transport  via proton symport
   H+ [extracellular space] + Potassium [extracellular space] → H+ [cytosol] + Potassium [cytosol]
   Genes: WP_054251803.1 or WP_054252766.1 or (WP_054252766.1 and WP_054252767.1)

20. Sodium proton antiporter  HNA is 11
   Sodium [cytosol] + H+ [extracellular space] → H+ [cytosol] + Sodium [extracellular space]
   Genes: WP_054251327.1

21. Sodium proton antiporter (H:NA is 1.5)
   2 Sodium [cytosol] + 3 H+ [extracellular space] → 3 H+ [cytosol] + 2 Sodium [extracellular space]
   Genes: WP_054252656.1

22. Ammonia reversible transport
   Ammonium [extracellular space] ⇌ Ammonium [cytosol]
   Genes: none (spontaneous)

23. NMN transport via NMN glycohydrolase, EC 3.2.2.14
   H2O [cytosol] + NMN [extracellular space] → H+ [cytosol] + Nicotinamide [cytosol] + Alpha-D-Ribose 5-phosphate [cytosol]

24. NO transport (diffusion)
   Nitric oxide [extracellular space] ⇌ Nitric oxide [cytosol]

25. O2 transport  diffusion
   O2 [extracellular space] ⇌ O2 [cytosol]
   Genes: none (spontaneous)

26. Pantothenate sodium symporter
   Sodium [extracellular space] + (R)-Pantothenate [extracellular space] ⇌ Sodium [cytosol] + (R)-Pantothenate [cytosol]

27. Putrescine/ornithine antiporter
   Ornithine [cytosol] + Putrescine [extracellular space] ⇌ Putrescine [cytosol] + Ornithine [extracellular space]

28. Spermidine transport out via proton antiport
   Spermidine [cytosol] + H+ [extracellular space] → H+ [cytosol] + Spermidine [extracellular space]

29. Succinate transport via proton symport
   H+ [extracellular space] + Succinate [extracellular space] ⇌ H+ [cytosol] + Succinate [cytosol]

30. Uracil transport via facilated diffusion
   Uracil [extracellular space] ⇌ Uracil [cytosol]
   Genes: WP_054252127.1

Subsystem: Transport, extracellular